One subsystem of 2702.435 (emmamglass/bacterialvaginosis_interactions), a genome-scale metabolic model of Gardnerella vaginalis: 14 reactions and 12 genes.
The model file names no subsystems; reactions are grouped by the subsystem or pathway that their identifiers have in BiGG, VMH, KEGG or MetaCyc, so a group may be only a fragment of its pathway.
Gene identifiers with a prefix, such as bac:BamMC406_5161, appear to be sequence matches in KEGG and can belong to other species.

1. rxn05124, EC 1.4.3.-, 1.4.3.M3
   O2 + gamma-L-Glutamylputrescine + H2O → gamma-glutamyl-gamma-butyraldehyde + H2O2 + NH3  (cytosol)
   Genes: bac:BamMC406_5161

2. L-erythro-4-Hydroxyglutamate:2-oxoglutarate aminotransferase, EC 2.6.1.1, 2.6.1.23
   (2S,4R)-2-amino-4-hydroxypentanedioate + 2-Oxoglutarate ⇌ (2R)-2-hydroxy-4-oxopentanedioate + L-Glutamate  (cytosol)
   Genes: gvh:HMPREF9231_1230

3. Amino-Acid N-Acetyltransferase, EC 2.3.1.1
   Acetyl-CoA + L-Glutamate → N-Acetyl-L-glutamate + CoA + H+  (cytosol)
   Genes: cig:E7741_00380

4. ATP-L-glutamate 5-phosphotransferase, EC 2.7.2.11
   ATP + L-Glutamate ⇌ ADP + L-Glutamyl 5-phosphate  (cytosol)
   Genes: gvh:HMPREF9231_1231

5. Glutamate-5-Semialdehyde Dehydrogenase, Glyoxysome, EC 1.2.1.41
   L-Glutamyl 5-phosphate + NADPH + H+ → L-Glutamate5-semialdehyde + NADP + Phosphate  (cytosol)
   Genes: gvh:HMPREF9231_0705

6. 4-Guanidinobutanamide amidohydrolase, EC 3.5.1.4
   4-Guanidinobutanamide + H2O → 4-Guanidinobutanoate + NH3  (cytosol)
   Genes: vei:Veis_0353 or lagg:B0E33_10030

7. L-Ornithine Ammonia-Lyase (Cyclizing; L-Proline-Forming), EC 4.3.1.12
   Ornithine → L-Proline + NH3  (cytosol)
   Genes: car:cauri_1343

8. Proline Racemase, EC 5.1.1.4
   L-Proline → D-Proline  (cytosol)
   Genes: hdi:HDIA_0807

9. 1-pyrroline-5-carboxylate reductase, EC 1.5.1.2
   NADP + L-Proline ⇌ 1-Pyrroline-5-carboxylate + NADPH + 2 H+  (cytosol)
   Genes: gvg:HMPREF0421_20704

10. 1-pyrroline-5-carboxylate reductase, EC 1.5.1.2
   NAD + L-Proline ⇌ NADH + 2 H+ + 1-Pyrroline-5-carboxylate  (cytosol)
   Genes: gvg:HMPREF0421_20704

11. HPROa, EC 1.5.1.2
   trans-4-Hydroxy-L-proline + NAD ⇌ 3-Hydroxy-L-1-pyrroline-5-carboxylate + NADH + 2 H+  (cytosol)
   Genes: gvg:HMPREF0421_20704

12. L-hydroxyproline dehydrogenase (NADP), EC 1.5.1.2
   NADP + trans-4-Hydroxy-L-proline ⇌ NADPH + 2 H+ + 3-Hydroxy-L-1-pyrroline-5-carboxylate  (cytosol)
   Genes: gvg:HMPREF0421_20704

13. Ornithine Decarboxylase, EC 4.1.1.17
   Ornithine + H+ → Putrescine + CO2  (cytosol)
   Genes: nsh:GXM_10276

14. Acetyl-Coa:Putrescine N-Acetyltransferase, EC 2.3.1.57
   Acetyl-CoA + Putrescine → N-Acetylputrescine + CoA + H+  (cytosol)
   Genes: frf:LO80_03075

Subsystem: Arginine and proline metabolism